One subsystem of Results_151006_Aerobic_0.25_iMM904_NADcorrected_1127_FTHFLm_Rintala_Aerobic (tlawrence3/Tasmanian-Devil), a genome-scale metabolic model of Saccharomyces cerevisiae S288C: 75 reactions and 35 genes.
The model file names no subsystems; reactions are grouped by the subsystem or pathway that their identifiers have in BiGG, VMH, KEGG or MetaCyc, so a group may be only a fragment of its pathway.

reaction | equation | compartment | EC | gene rule | PMID
2 hydroxybutyrate cotransport with proton | 2_Hydroxybutyrate [extracellular space] + H [extracellular space] ⇌ 2_Hydroxybutyrate [cytosol] + H [cytosol] | several | - | - | -
2 methylbutyl transport  extracellular | 2 methylbutyl acetate [cytosol] → 2 methylbutyl acetate [extracellular space] | several | - | - | -
2 Methylbutanal transport  extracellular | 2_methylbutyraldehyde [cytosol] ⇌ 2_methylbutyraldehyde [extracellular space] | several | - | - | -
2 methyl 1 butanol transport  extracellular | 2 methyl 1 butanol [cytosol] ⇌ 2 methyl 1 butanol [extracellular space] | several | - | - | -
2 methylpropanal transport  extracellular | 2_methylpropanal [cytosol] ⇌ 2_methylpropanal [extracellular space] | several | - | - | -
2 phenylethanol reversible transport | 2_phenylethanol [extracellular space] ⇌ 2_phenylethanol [cytosol] | several | - | - | -
2 Isopropylmalate transport  diffusion | 3 Carboxy 3 hydroxy 4 methylpentanoate [cytosol] ⇌ 3 Carboxy 3 hydroxy 4 methylpentanoate [extracellular space] | several | - | - | -
3 methylbutanal transport  extracellular | 3_Methylbutanal [cytosol] ⇌ 3_Methylbutanal [extracellular space] | several | - | - | -
3mop reversible trasport | S 3 Methyl 2 oxopentanoate [extracellular space] ⇌ S 3 Methyl 2 oxopentanoate [cytosol] | several | - | - | -
L arabinitol transport via passive diffusion | L_Arabinitol [extracellular space] ⇌ L_Arabinitol [cytosol] | several | - | - | -
Acetaldehyde reversible transport | Acetaldehyde [extracellular space] ⇌ Acetaldehyde [cytosol] | several | - | - | -
Acetic ester transport  extracellular | Acetic_ester [cytosol] → Acetic_ester [extracellular space] | several | - | - | -
Acetate reversible transport via proton symport | Acetate [extracellular space] + H [extracellular space] ⇌ Acetate [cytosol] + H [cytosol] | several | - | BPH1 | -
Acetate transporter | Acetate [extracellular space] ⇌ Acetate [cytosol] | several | - | ADY2 | -
L alanine reversible transport via proton symport | L_Alanine [extracellular space] + H [extracellular space] ⇌ L_Alanine [cytosol] + H [cytosol] | several | - | GAP1 or DIP5 or AGP1 or TAT2 or PUT4 | -
L arabinoase extracellular transport | L_Arabinose [extracellular space] ⇌ L_Arabinose [cytosol] | several | - | - | -
Citrate reversible transport via symport | Citrate [extracellular space] + H [extracellular space] ⇌ Citrate [cytosol] + H [cytosol] | several | - | - | -
CO2 transporter via diffusion | CO2 [extracellular space] ⇌ CO2 [cytosol] | several | - | - | -
Deoxyadenosine transport in via proton symport | Deoxyadenosine [extracellular space] + H [extracellular space] → Deoxyadenosine [cytosol] + H [cytosol] | several | - | - | -
Deoxycytidine transport in via proton symport | Deoxycytidine [extracellular space] + H [extracellular space] → Deoxycytidine [cytosol] + H [cytosol] | several | - | - | -
Deoxyguanosine transport in via proton symport | Deoxyguanosine [extracellular space] + H [extracellular space] → Deoxyguanosine [cytosol] + H [cytosol] | several | - | - | -
Deoxyinosine transport in via proton symport | Deoxyinosine [extracellular space] + H [extracellular space] → Deoxyinosine [cytosol] + H [cytosol] | several | - | - | -
DTTP reversible uniport | dTTP [extracellular space] ⇌ dTTP [cytosol] | several | - | - | -
Deoxyuridine transport in via proton symport | Deoxyuridine [extracellular space] + H [extracellular space] → Deoxyuridine [cytosol] + H [cytosol] | several | - | - | -
D lactate transport via proton symport | H [extracellular space] + D_Lactate [extracellular space] ⇌ H [cytosol] + D_Lactate [cytosol] | several | - | JEN1 | -
Ethanolamine transport via diffusion  extracellular | Ethanolamine [extracellular space] ⇌ Ethanolamine [cytosol] | several | - | - | -
Ethanol reversible transport | Ethanol [extracellular space] ⇌ Ethanol [cytosol] | several | - | - | -
Formate transport via diffusion | Formate [extracellular space] ⇌ Formate [cytosol] | several | - | - | -
D glucosamine 6 phosphate reversible uniport | D Glucosamine 6 phosphate [extracellular space] ⇌ D Glucosamine 6 phosphate [cytosol] | several | - | - | -
Glycoaldehydye reversible transport | Glycolaldehyde [extracellular space] ⇌ Glycolaldehyde [cytosol] | several | - | - | -
Glucose transport  uniport | D_Glucose [extracellular space] → D_Glucose [cytosol] | several | - | HXT4 or GAL2 or HXT11 or STL1 or HXT1 or HXT13 or HXT15 or HXT16 or HXT10 or HXT17 or HXT2 or HXT3 or HXT5 or HXT6 or HXT7 or HXT8 or HXT9 | -
Glyoxylate transport | Glyoxylate [cytosol] ⇌ Glyoxylate [extracellular space] | several | - | - | -
Guanosine transport in via proton symport | Guanosine [extracellular space] + H [extracellular space] → Guanosine [cytosol] + H [cytosol] | several | - | - | -
Oxidized glutathione irreversible uniport | Oxidized_glutathione [extracellular space] → Oxidized_glutathione [cytosol] | several | - | - | -
H2O transport via diffusion | H2O [extracellular space] ⇌ H2O [cytosol] | several | - | AQY1 or AQY2 | -
Hexadecanoate  n C160  transport in via uniport | Hexadecanoate n C160 [extracellular space] → Hexadecanoate n C160 [cytosol] | several | - | - | -
Hexadecenoate  n C161  transport in via uniport | Hexadecenoate n C161 [extracellular space] → Hexadecenoate n C161 [cytosol] | several | - | - | -
Hypoxanthine reversible transport via proton symport | H [extracellular space] + Hypoxanthine [extracellular space] ⇌ H [cytosol] + Hypoxanthine [cytosol] | several | - | - | -
Isoamyl acetate transport  extracellular | isoamyl_acetate [cytosol] → isoamyl_acetate [extracellular space] | several | - | - | -
Isoamyl alcohol transport  extracellular | Isoamyl_alcohol [cytosol] ⇌ Isoamyl_alcohol [extracellular space] | several | - | - | -
Isobutyl acetate transport  extracellular | isobutyl_acetate [cytosol] → isobutyl_acetate [extracellular space] | several | - | - | -
Isobutyl alcohol transport  extracellular | isobutyl_alcohol [cytosol] ⇌ isobutyl_alcohol [extracellular space] | several | - | - | -
Tryptophol transport  extracellular | Indole 3 ethanol [cytosol] ⇌ Indole 3 ethanol [extracellular space] | several | - | - | -
Melibiose transport in via symport | H [extracellular space] + Melibiose [extracellular space] → H [cytosol] + Melibiose [cytosol] | several | - | - | -
NADP transporter | NADP+ [cytosol] ⇌ NADP+ [extracellular space] | several | - | - | -
Ammonia reversible transport | Ammonium [extracellular space] ⇌ Ammonium [cytosol] | several | - | MEP1 or MEP2 or MEP3 | -
Ammonia transport  efflux  cytosol to extracellular | Ammonium [cytosol] → Ammonium [extracellular space] | several | - | ATO3 | -
Nmntp | H [extracellular space] + NMN [extracellular space] → H [cytosol] + NMN [cytosol] | several | - | - | -
O2 transport  diffusion | O2 [extracellular space] ⇌ O2 [cytosol] | several | - | - | -
Oxaloacetate transport | Oxaloacetate [cytosol] ⇌ Oxaloacetate [extracellular space] | several | 5.3.2.2 | - | -
Octadecanoate  n C180  transport in via uniport | octadecanoate n C180 [extracellular space] → octadecanoate n C180 [cytosol] | several | - | - | -
Octadecenoate  n C181  transport in via uniport | octadecenoate n C181 [extracellular space] → octadecenoate n C181 [cytosol] | several | - | - | -
Octadecynoate  n C182  transport in via uniport | octadecadienoate n C182 [extracellular space] → octadecadienoate n C182 [cytosol] | several | - | - | -
Phenylacetaldehyde transport  extracellular | Phenylacetaldehyde [cytosol] ⇌ Phenylacetaldehyde [extracellular space] | several | - | - | -
PAP reversible uniport | Adenosine 3 5 bisphosphate [extracellular space] ⇌ Adenosine 3 5 bisphosphate [cytosol] | several | - | - | -
Phenethyl acetate transport  extracellular | Phenethyl_acetate [cytosol] → Phenethyl_acetate [extracellular space] | several | - | - | -
L proline reversible transport via proton symport | H [extracellular space] + L_Proline [extracellular space] ⇌ H [cytosol] + L_Proline [cytosol] | several | - | GAP1 or PUT4 | -
Ribose transport in via proton symporter | H [extracellular space] + D_Ribose [extracellular space] → H [cytosol] + D_Ribose [cytosol] | several | - | - | -
D sorbitol transport via passive diffusion | D_Sorbitol [extracellular space] ⇌ D_Sorbitol [cytosol] | several | - | - | -
L sorbitol transport via passive diffusion | L_Sorbitol [extracellular space] ⇌ L_Sorbitol [cytosol] | several | - | - | -
Sulfite transport  efflux  cytosol to extracellular | Sulfite [cytosol] → Sulfite [extracellular space] | several | - | SSU1 | -
Sulfate irreversible uniport | Sulfate [extracellular space] → Sulfate [cytosol] | several | - | SUL1 or SUL2 or VSB1 | -
L sorbose reversible transport | L_Sorbose [extracellular space] ⇌ L_Sorbose [cytosol] | several | - | - | -
Succinate transport via proton symport | H [extracellular space] + Succinate [extracellular space] ⇌ H [cytosol] + Succinate [cytosol] | several | - | - | -
Thymine reversible transport via proton antiport | H [extracellular space] + Thymine [cytosol] ⇌ H [cytosol] + Thymine [extracellular space] | several | - | - | -
Trehalose transport in via proton symporter | H [extracellular space] + Trehalose [extracellular space] → H [cytosol] + Trehalose [cytosol] | several | - | - | -
Fatty acid transport | tetradecanoate n C140 [extracellular space] ⇌ tetradecanoate n C140 [cytosol] | several | - | - | -
Xanthine reversible transport | Xanthine [extracellular space] ⇌ Xanthine [cytosol] | several | - | - | -
Xanthosine transport in via proton symport | H [extracellular space] + Xanthosine [extracellular space] → H [cytosol] + Xanthosine [cytosol] | several | - | - | -
Xylitol transport via passive diffusion | Xylitol [extracellular space] ⇌ Xylitol [cytosol] | several | - | - | -
D xylose reversible transport | D_Xylose [extracellular space] ⇌ D_Xylose [cytosol] | several | - | - | -
Alpha ketoglutaratemalate transporter | 2_Oxoglutarate [cytosol] + L_Malate [extracellular space] ⇌ 2_Oxoglutarate [extracellular space] + L_Malate [cytosol] | several | - | - | -
2 oxoglutarate reversible transport via symport | 2_Oxoglutarate [extracellular space] + H [extracellular space] ⇌ 2_Oxoglutarate [cytosol] + H [cytosol] | several | - | - | -
Pyruvate exchange  diffusion | Pyruvate [cytosol] → Pyruvate [extracellular space] | several | - | - | -
Pyruvate transport in via proton symport | H [extracellular space] + Pyruvate [extracellular space] → H [cytosol] + Pyruvate [cytosol] | several | - | JEN1 | -

Genes: BPH1, ADY2, GAP1, DIP5, AGP1, TAT2, PUT4, JEN1, HXT4, GAL2, HXT11, STL1, HXT1, HXT13, HXT15, HXT16, HXT10, HXT17, HXT2, HXT3, HXT5, HXT6, HXT7, HXT8, HXT9, AQY1, AQY2, MEP1, MEP2, MEP3, ATO3, SSU1, SUL1, SUL2, VSB1

Subsystem: Transport, extracellular